# Phosphatidylethanolamine Biosynthesis PE(20:4(8Z,11Z,14Z,17Z)/24:1(15Z)) (SMP0015605, PW016477)

Organism: Homo sapiens
Category: Metabolite Pathway / Metabolic

## Summary
Phosphatidylethanolamines (PE) are a class of phospholipids that incorporate a phosphoric acid headgroup into a diacylglycerol backbone. They are the second most abundant phospholipid in eukaryotic cell membranes, and contrary to phosphatidylcholine, it is concentrated with phosphatidylserine in the cell membrane's inner leaflet. In Homo sapiens, there exist two phosphatidylethanolamine biosynthesis pathways. In the visualization, all enzymes that are dark green in colour are membrane-localized. The first pathway synthesizes phosphatidylethanolamine from ethanolamine via the Kennedy pathway. First, the cytosol-localized enzyme choline/ethanolamine kinase catalyzes the conversion of choline into phosphocholine. Second, choline-phosphate cytidylyltransferase, localized to the endoplasmic reticulum membrane, catalyzes the conversion of phosphocholine to CDP-choline. Last, choline/ethanolaminephosphotransferase catalyzes phosphatidylcholine biosynthesis from CDP-choline. It requires either magnesium or manganese ions as cofactors. Phosphatidylethanolamine is also synthesized from phosphatidylserine at the mitochondrial inner membrane by phosphatidylserine decarboxylase. Phosphatidylserine, itself, is synthesized using a base-exchange reaction with phosphatidylcholine. This reaction is catalyzed by phosphatidylserine synthase which is located in the endoplasmic reticulum membrane.

## Proteins
Phosphatidylserine synthase 1 (PTDSS1, P48651); Phosphatidylserine decarboxylase proenzyme (PISD, Q9UG56); Ethanolamine-phosphate cytidylyltransferase (PCYT2, Q99447); Choline/ethanolaminephosphotransferase 1 (CEPT1, Q9Y6K0); Choline kinase alpha (CHKA, P35790)

## Metabolites
Adenosine diphosphate; Adenosine triphosphate; CDP-Ethanolamine; Carbon dioxide; Choline; Cytidine monophosphate; Cytidine triphosphate; DG(20:4(8Z,11Z,14Z,17Z)/24:1(15Z)/0:0); Ethanolamine; Hydrogen Ion; L-Serine; O-Phosphoethanolamine; PC(20:4(8Z,11Z,14Z,17Z)/24:1(15Z)); PE(20:4(8Z,11Z,14Z,17Z)/24:1(15Z)); PS(20:4(8Z,11Z,14Z,17Z)/24:1(15Z)); Pyrophosphate

## Reactions
1. Ethanolamine + Adenosine triphosphate => Adenosine diphosphate + Hydrogen Ion + O-Phosphoethanolamine; enzyme: Choline kinase alpha (CHKA); EC 2.7.1.82
2. Cytidine triphosphate + O-Phosphoethanolamine => CDP-Ethanolamine + Pyrophosphate; enzyme: Ethanolamine-phosphate cytidylyltransferase (PCYT2); EC 2.7.7.14
3. CDP-Ethanolamine + DG(20:4(8Z,11Z,14Z,17Z)/24:1(15Z)/0:0) => Cytidine monophosphate + PE(20:4(8Z,11Z,14Z,17Z)/24:1(15Z)); enzyme: Choline/ethanolaminephosphotransferase 1 (CEPT1)
4. L-Serine + PC(20:4(8Z,11Z,14Z,17Z)/24:1(15Z)) => PS(20:4(8Z,11Z,14Z,17Z)/24:1(15Z)) + Choline; enzyme: Phosphatidylserine synthase 1 (PTDSS1); EC 2.7.8.-
5. PS(20:4(8Z,11Z,14Z,17Z)/24:1(15Z)) => Carbon dioxide + PE(20:4(8Z,11Z,14Z,17Z)/24:1(15Z)); enzyme: Phosphatidylserine decarboxylase proenzyme (PISD)

## Linked pathways
Phosphatidylcholine Biosynthesis via PC(20:4(8Z,11Z,14Z,17Z)/24:1(15Z))

## References
PMID 22791820, PMID 10893425, PMID 19915674, PMID 1618328, PMID 16554811, PMID 15489334, PMID 9083101, PMID 14702039